Result_E_coli_K12_iJO1366 (ankueken/SCC): Histidine Metabolism
Organism: Escherichia coli str. K-12 substr. MG1655
10 reactions and 9 genes.

- ATP + alpha-D-Ribose 5-phosphate ⇌ AMP + H+ + 5-Phospho-alpha-D-ribose 1-diphosphate in the cytosol. phosphoribosylpyrophosphate synthetase (EC 2.7.6.1), encoded by prs.
- ATP + 5-Phospho-alpha-D-ribose 1-diphosphate → Diphosphate + 1-(5-Phosphoribosyl)-ATP in the cytosol. ATP phosphoribosyltransferase (EC 2.4.2.17), encoded by hisG.
- H2O + 1-(5-Phosphoribosyl)-ATP → H+ + Diphosphate + 1-(5-Phosphoribosyl)-AMP in the cytosol. phosphoribosyl-ATP pyrophosphatase (EC 3.6.1.31), encoded by hisI.
- H2O + 1-(5-Phosphoribosyl)-AMP → 1-(5-Phosphoribosyl)-5-[(5-phosphoribosylamino)methylideneamino]imidazole-4-carboxamide in the cytosol. phosphoribosyl-AMP cyclohydrolase (EC 3.5.4.19), encoded by hisI.
- 1-(5-Phosphoribosyl)-5-[(5-phosphoribosylamino)methylideneamino]imidazole-4-carboxamide ⇌ 5-[(5-phospho-1-deoxyribulos-1-ylamino)methylideneamino]-1-(5-phosphoribosyl)imidazole-4-carboxamide in the cytosol. 1-(5-phosphoribosyl)-5-[(5-phosphoribosylamino)methylideneamino)imidazole-4-carboxamide isomerase (EC 5.3.1.16), encoded by hisA.
- L-Glutamine + 5-[(5-phospho-1-deoxyribulos-1-ylamino)methylideneamino]-1-(5-phosphoribosyl)imidazole-4-carboxamide → 5-Amino-1-(5-Phospho-D-ribosyl)imidazole-4-carboxamide + D-erythro-1-(Imidazol-4-yl)glycerol 3-phosphate + L-Glutamate + H+ in the cytosol. Imidazole-glycerol-3-phosphate synthase (EC 2.4.2.-, 4.1.3.-, 4.3.2.), encoded by hisH and hisF.
- D-erythro-1-(Imidazol-4-yl)glycerol 3-phosphate → H2O + 3-(Imidazol-4-yl)-2-oxopropyl phosphate in the cytosol. imidazoleglycerol-phosphate dehydratase (EC 4.2.1.19), encoded by hisB.
- L-Glutamate + 3-(Imidazol-4-yl)-2-oxopropyl phosphate → 2-Oxoglutarate + L-Histidinol phosphate in the cytosol. histidinol-phosphate transaminase (EC 2.6.1.9), encoded by hisC.
- H2O + L-Histidinol phosphate → L-Histidinol + Phosphate in the cytosol. histidinol-phosphatase (EC 3.1.3.15), encoded by hisB.
- H2O + L-Histidinol + 2 NAD+ → 3 H+ + L-Histidine + 2 NADH in the cytosol. histidinol dehydrogenase (EC 1.1.1.23), encoded by hisD.

Genes: hisG, hisD, hisB, hisC, hisH, hisF, hisI, hisA, prs